Cardiolipin Biosynthesis CL(8:0/11:0/20:0/22:0) (SMP0667675)

Organism: Rattus norvegicus
Category: Metabolite Pathway / Metabolic
Propagated by homology from SMP0226760

Summary
Cardiolipin (CL) is an important component of the inner mitochondrial membrane where it constitutes about 20% of the total lipid composition. It is essential for the optimal function of numerous enzymes that are involved in mitochondrial energy metabolism (Wikipedia). Cardiolipin biosynthesis occurs mainly in the mitochondria, but there also exists an alternative synthesis route for CDP-diacylglycerol that takes place in the endoplasmic reticulum. This second route may supplement this pathway. All membrane-localized enzymes are coloured dark green in the image. First, dihydroxyacetone phosphate (or glycerone phosphate) from glycolysis is used by the cytosolic enzyme glycerol-3-phosphate dehydrogenase [NAD(+)] to synthesize sn-glycerol 3-phosphate. Second, the mitochondrial outer membrane enzyme glycerol-3-phosphate acyltransferase esterifies an acyl-group to the sn-1 position of sn-glycerol 3-phosphate to form 1-acyl-sn-glycerol 3-phosphate (lysophosphatidic acid or LPA). Third, the enzyme 1-acyl-sn-glycerol-3-phosphate acyltransferase converts LPA into phosphatidic acid (PA or 1,2-diacyl-sn-glycerol 3-phosphate) by esterifying an acyl-group to the sn-2 position of the glycerol backbone. PA is then transferred to the inner mitochondrial membrane to continue cardiolipin synthesis. Fourth, magnesium-dependent phosphatidate cytidylyltransferase catalyzes the conversion of PA into CDP-diacylglycerol. Fifth, CDP-diacylglycerol--glycerol-3-phosphate 3-phosphatidyltransferase synthesizes phosphatidylglycerophosphate (PGP). Sixth, phosphatidylglycerophosphatase and protein-tyrosine phosphatase dephosphorylates PGP to form phosphatidylglycerol (PG). Last, cardiolipin synthase catalyzes the synthesis of cardiolipin by transferring a phosphatidyl group from a second CDP-diacylglycerol to PG. It requires a divalent metal cation cofactor.

References
PMID 15057822, PMID 22673903, PMID 15489334, PMID 15632090